# Cardiolipin Biosynthesis CL(16:1(9Z)/20:2(11Z,14Z)/20:3(11Z,14Z,17Z)/20:3(11Z,14Z,17Z)) (SMP0285024)

Organism: Mus musculus
Category: Metabolite Pathway / Metabolic

## Summary
Cardiolipin (CL) is an important component of the inner mitochondrial membrane where it constitutes about 20% of the total lipid composition. It is essential for the optimal function of numerous enzymes that are involved in mitochondrial energy metabolism (Wikipedia). Cardiolipin biosynthesis occurs mainly in the mitochondria, but there also exists an alternative synthesis route for CDP-diacylglycerol that takes place in the endoplasmic reticulum. This second route may supplement this pathway. All membrane-localized enzymes are coloured dark green in the image. First, dihydroxyacetone phosphate (or glycerone phosphate) from glycolysis is used by the cytosolic enzyme glycerol-3-phosphate dehydrogenase [NAD(+)] to synthesize sn-glycerol 3-phosphate. Second, the mitochondrial outer membrane enzyme glycerol-3-phosphate acyltransferase esterifies an acyl-group to the sn-1 position of sn-glycerol 3-phosphate to form 1-acyl-sn-glycerol 3-phosphate (lysophosphatidic acid or LPA). Third, the enzyme 1-acyl-sn-glycerol-3-phosphate acyltransferase converts LPA into phosphatidic acid (PA or 1,2-diacyl-sn-glycerol 3-phosphate) by esterifying an acyl-group to the sn-2 position of the glycerol backbone. PA is then transferred to the inner mitochondrial membrane to continue cardiolipin synthesis. Fourth, magnesium-dependent phosphatidate cytidylyltransferase catalyzes the conversion of PA into CDP-diacylglycerol. Fifth, CDP-diacylglycerol--glycerol-3-phosphate 3-phosphatidyltransferase synthesizes phosphatidylglycerophosphate (PGP). Sixth, phosphatidylglycerophosphatase and protein-tyrosine phosphatase dephosphorylates PGP to form phosphatidylglycerol (PG). Last, cardiolipin synthase catalyzes the synthesis of cardiolipin by transferring a phosphatidyl group from a second CDP-diacylglycerol to PG. It requires a divalent metal cation cofactor.

## Proteins
Glycerol-3-phosphate dehydrogenase [NAD(+)], cytoplasmic (Gpd1, P13707); Glycerol-3-phosphate dehydrogenase [NAD(+)], cytoplasmic (Gpd1, Q5DTS5); 1-Acyl-sn-glycerol-3-phosphate acyltransferase epsilon (Agpat5, Q9D1E8); 1-acyl-sn-glycerol-3-phosphate acyltransferase epsilon (Agpat5, Q8CGN6); Phosphatidate cytidylyltransferase 2 (Cds2, Q99L43); Phosphatidate cytidylyltransferase 2 (Cds2, Q6NSU1); CDP-diacylglycerol--glycerol-3-phosphate 3-phosphatidyltransferase, mitochondrial (Pgs1, Q8BHF7); CDP-diacylglycerol--glycerol-3-phosphate 3-phosphatidyltransferase, mitochondrial (Pgs1, Q8R4R7); Phosphatidylglycerophosphatase and protein-tyrosine phosphatase 1 (Ptpmt1, Q66GT5); Phosphatidylglycerophosphatase and protein-tyrosine phosphatase 1 (Ptpmt1, Q9D622); Glycerol-3-phosphate acyltransferase; Cardiolipin synthase

## Genes in the diagram
Gpam, Crls1

## Metabolites
Coenzyme A; Cytidine monophosphate; Cytidine triphosphate; Dihydroxyacetone phosphate; Eicosadienoyl-CoA; Glycerol 3-phosphate; Hydrogen Ion; LysoPA(16:1(9Z)/0:0); NAD; NADH; PA(16:1(9Z)/20:2(11Z,14Z)); PG(16:0/16:0); Phosphate; Pyrophosphate; Water

## Reactions among these elements
1. Dihydroxyacetone phosphate + NADH => Glycerol 3-phosphate + NAD; enzyme: Glycerol-3-phosphate dehydrogenase [NAD(+)], cytoplasmic (Gpd1)
2. LysoPA(16:1(9Z)/0:0) + Eicosadienoyl-CoA => Coenzyme A + PA(16:1(9Z)/20:2(11Z,14Z)); enzyme: 1-Acyl-sn-glycerol-3-phosphate acyltransferase epsilon

## References
PMID 3027100, PMID 3755721, PMID 3015943, PMID 1721057, PMID 16682971, PMID 16141072